Butanoate metabolism in Leuconostoc mesenteroides
Subsystem of Leuconostoc_mesenteroides_subsp_cremoris_ATCC_19254 (opencobra/cobratoolbox), a genome-scale metabolic model of Leuconostoc mesenteroides. It holds 5 reactions and 4 genes.

- H+ + (S)-2-Acetolactate -> CO2 + (R)-Acetoin in the cytosol. acetolactate decarboxylase (EC 4.1.1.5), encoded by 586220.3.peg.655.
- NAD+ + (R)-Acetoin -> H+ + NADH + Diacetyl in the cytosol. acetoin dehydrogenase (EC 1.1.1.303), encoded by 586220.3.peg.1303 or 586220.3.peg.1624.
- NAD+ + R R 2 3 Butanediol <-> H+ + NADH + (R)-Acetoin in the cytosol. R R butanediol dehydrogenase (EC 1.1.1.4), encoded by 586220.3.peg.1303 or 586220.3.peg.1624.
- H2O + NAD+ + Succinic semialdehyde <-> 2 H+ + NADH + Succinate in the cytosol. succinate-semialdehyde dehydrogenase (NAD), reversible, encoded by 586220.3.peg.709.
- NADP+ + H2O + Succinic semialdehyde <-> 2 H+ + NADPH + Succinate in the cytosol. succinate-semialdehyde dehydrogenase (NADP), reversible, encoded by 586220.3.peg.709.

Genes: 586220.3.peg.655, 586220.3.peg.1303, 586220.3.peg.1624, 586220.3.peg.709